# De Novo Triacylglycerol Biosynthesis TG(i-24:0/i-19:0/19:0) (PW167969)

Organism: Bos taurus
Category: Metabolic
Propagated by homology from PW044088

## Reactions among these elements
1. Dihydroxyacetone phosphate + NADH => Glycerol 3-phosphate + NAD; catalyst: Glycerol-3-phosphate dehydrogenase [NAD(+)], cytoplasmic (GPD1)
2. Isotetracosanoyl-CoA + Glycerol 3-phosphate => Coenzyme A + LysoPA(i-24:0/0:0); catalyst: Glycerol-3-phosphate acyltransferase (GNPAT)
3. LysoPA(i-24:0/0:0) + Isononadecanoyl-CoA => Coenzyme A + PA(i-24:0/i-19:0); catalyst: 1-Acyl-sn-glycerol-3-phosphate acyltransferase
4. PA(i-24:0/i-19:0) + Water => DG(i-24:0/i-19:0/0:0) + Phosphate; catalyst: Phosphatidate phosphatase
5. DG(i-24:0/i-19:0/0:0) + Nonadecanoyl-CoA => TG(i-24:0/i-19:0/19:0) + Coenzyme A; catalyst: Diacylglycerol O-acyltransferase

## Proteins
Glycerol-3-phosphate dehydrogenase [NAD(+)], cytoplasmic (GPD1, Q5EA88)

## Metabolites
Coenzyme A; DG(i-24:0/i-19:0/0:0); Dihydroxyacetone phosphate; Glycerol 3-phosphate; Hydrogen Ion; Isononadecanoyl-CoA; Isotetracosanoyl-CoA; LysoPA(i-24:0/0:0); NAD; NADH; Nonadecanoyl-CoA; PA(i-24:0/i-19:0); Phosphate; TG(i-24:0/i-19:0/19:0); Water

## Description
A triglyceride (TG, triacylglycerol, TAG, or triacylglyceride) is an ester derived from glycerol and three fatty acids. Triglycerides are the main constituents of body fat in humans and other animals, as well as vegetable fat. They are also present in the blood to enable the bidirectional transference of adipose fat and blood glucose from the liver, and are a major component of human skin oils. (Wikipedia) De novo biosynthesis of triglycerides is also known as the phosphatidic acid pathway, and it is mainly associated with the liver and adipose tissue. All membrane-localized enzymes are coloured dark green in the image. First, dihydroxyacetone phosphate (or glycerone phosphate) from glycolysis is used by the cytosolic enzyme glycerol-3-phosphate dehydrogenase [NAD(+)] to synthesize sn-glycerol 3-phosphate. Second, the mitochondrial outer membrane enzyme glycerol-3-phosphate acyltransferase esterifies an acyl-group to the sn-1 position of sn-glycerol 3-phosphate to form 1-acyl-sn-glycerol 3-phosphate (lysophosphatidic acid or LPA). The next three steps are localized to the endoplasmic reticulum membrane. The enzyme 1-acyl-sn-glycerol-3-phosphate acyltransferase converts LPA into phosphatidic acid (1,2-diacyl-sn-glycerol 3-phosphate) by esterifying an acyl-group to the sn-2 position of the glycerol backbone. Next, magnesium-dependent phosphatidate phosphatase catalyzes the conversion of phosphatidic acid into diacylglycerol. Last, the enzyme diacylglycerol O-acyltransferase synthesizes triacylglycerol from diacylglycerol and a fatty acyl-CoA.